Cardiolipin Biosynthesis CL(14:0/a-17:0/a-17:0/24:0) (PW204500)

Organism: Homo sapiens
Category: Metabolic

Summary
Cardiolipin (CL) is an important component of the inner mitochondrial membrane where it constitutes about 20% of the total lipid composition. It is essential for the optimal function of numerous enzymes that are involved in mitochondrial energy metabolism (Wikipedia). Cardiolipin biosynthesis occurs mainly in the mitochondria, but there also exists an alternative synthesis route for CDP-diacylglycerol that takes place in the endoplasmic reticulum. This second route may supplement this pathway. All membrane-localized enzymes are coloured dark green in the image. First, dihydroxyacetone phosphate (or glycerone phosphate) from glycolysis is used by the cytosolic enzyme glycerol-3-phosphate dehydrogenase [NAD(+)] to synthesize sn-glycerol 3-phosphate. Second, the mitochondrial outer membrane enzyme glycerol-3-phosphate acyltransferase esterifies an acyl-group to the sn-1 position of sn-glycerol 3-phosphate to form 1-acyl-sn-glycerol 3-phosphate (lysophosphatidic acid or LPA). Third, the enzyme 1-acyl-sn-glycerol-3-phosphate acyltransferase converts LPA into phosphatidic acid (PA or 1,2-diacyl-sn-glycerol 3-phosphate) by esterifying an acyl-group to the sn-2 position of the glycerol backbone. PA is then transferred to the inner mitochondrial membrane to continue cardiolipin synthesis. Fourth, magnesium-dependent phosphatidate cytidylyltransferase catalyzes the conversion of PA into CDP-diacylglycerol. Fifth, CDP-diacylglycerol--glycerol-3-phosphate 3-phosphatidyltransferase synthesizes phosphatidylglycerophosphate (PGP). Sixth, phosphatidylglycerophosphatase and protein-tyrosine phosphatase dephosphorylates PGP to form phosphatidylglycerol (PG). Last, cardiolipin synthase catalyzes the synthesis of cardiolipin by transferring a phosphatidyl group from a second CDP-diacylglycerol to PG. It requires a divalent metal cation cofactor.

References
PMID 16678169, PMID 21173190, PMID 22409430, PMID 18238778, PMID 16460752